# Cardiolipin Biosynthesis CL(18:4(6Z,9Z,12Z,15Z)/18:4(6Z,9Z,12Z,15Z)/16:0/20:2(11Z,14Z)) (SMP0220043)

Organism: Homo sapiens
Category: Metabolite Pathway / Metabolic

## Reactions among these elements
1. Dihydroxyacetone phosphate + NADH => Glycerol 3-phosphate + NAD; catalyst: Glycerol-3-phosphate dehydrogenase [NAD(+)], cytoplasmic (GPD1)
2. Stearidonoyl-CoA + Glycerol 3-phosphate => Coenzyme A + LysoPA(18:4(6Z,9Z,12Z,15Z)/0:0); catalyst: Glycerol-3-phosphate acyltransferase (GPAM)
3. LysoPA(18:4(6Z,9Z,12Z,15Z)/0:0) + Stearidonoyl-CoA => Coenzyme A + PA(18:4(6Z,9Z,12Z,15Z)/18:4(6Z,9Z,12Z,15Z)); catalyst: 1-Acyl-sn-glycerol-3-phosphate acyltransferase epsilon

## Proteins
Glycerol-3-phosphate dehydrogenase [NAD(+)], cytoplasmic (GPD1, P21695); 1-Acyl-sn-glycerol-3-phosphate acyltransferase epsilon (AGPAT5, Q9NUQ2); Phosphatidate cytidylyltransferase 2 (CDS2, O95674); CDP-diacylglycerol--glycerol-3-phosphate 3-phosphatidyltransferase, mitochondrial (PGS1, Q32NB8); Phosphatidylglycerophosphatase and protein-tyrosine phosphatase 1 (PTPMT1, Q8WUK0); Cardiolipin synthase (CRLS1, Q9UJA2); Glycerol-3-phosphate acyltransferase

## Genes in the diagram
GPAM

## Metabolites
Coenzyme A; Cytidine monophosphate; Cytidine triphosphate; Dihydroxyacetone phosphate; Glycerol 3-phosphate; Hydrogen Ion; LysoPA(18:4(6Z,9Z,12Z,15Z)/0:0); NAD; NADH; PA(18:4(6Z,9Z,12Z,15Z)/18:4(6Z,9Z,12Z,15Z)); PG(16:0/16:0); Phosphate; Pyrophosphate; Stearidonoyl-CoA; Water

## Description
Cardiolipin (CL) is an important component of the inner mitochondrial membrane where it constitutes about 20% of the total lipid composition. It is essential for the optimal function of numerous enzymes that are involved in mitochondrial energy metabolism (Wikipedia). Cardiolipin biosynthesis occurs mainly in the mitochondria, but there also exists an alternative synthesis route for CDP-diacylglycerol that takes place in the endoplasmic reticulum. This second route may supplement this pathway. All membrane-localized enzymes are coloured dark green in the image. First, dihydroxyacetone phosphate (or glycerone phosphate) from glycolysis is used by the cytosolic enzyme glycerol-3-phosphate dehydrogenase [NAD(+)] to synthesize sn-glycerol 3-phosphate. Second, the mitochondrial outer membrane enzyme glycerol-3-phosphate acyltransferase esterifies an acyl-group to the sn-1 position of sn-glycerol 3-phosphate to form 1-acyl-sn-glycerol 3-phosphate (lysophosphatidic acid or LPA). Third, the enzyme 1-acyl-sn-glycerol-3-phosphate acyltransferase converts LPA into phosphatidic acid (PA or 1,2-diacyl-sn-glycerol 3-phosphate) by esterifying an acyl-group to the sn-2 position of the glycerol backbone. PA is then transferred to the inner mitochondrial membrane to continue cardiolipin synthesis. Fourth, magnesium-dependent phosphatidate cytidylyltransferase catalyzes the conversion of PA into CDP-diacylglycerol. Fifth, CDP-diacylglycerol--glycerol-3-phosphate 3-phosphatidyltransferase synthesizes phosphatidylglycerophosphate (PGP). Sixth, phosphatidylglycerophosphatase and protein-tyrosine phosphatase dephosphorylates PGP to form phosphatidylglycerol (PG). Last, cardiolipin synthase catalyzes the synthesis of cardiolipin by transferring a phosphatidyl group from a second CDP-diacylglycerol to PG. It requires a divalent metal cation cofactor.

## References
PMID 16678169, PMID 21173190, PMID 22409430, PMID 18238778, PMID 16460752, PMID 24549054, PMID 7772607, PMID 14702039, PMID 17974005